One subsystem of Path2Models BMID000000142780, a genome-scale metabolic model of Fibrella aestuarina BUZ 2: 4 reactions and 3 genes.
The model assigns no subsystems; reactions are grouped by the KEGG pathway of their KEGG reaction, so a group may be only a fragment of its pathway. Arrows are two-way because the pipeline did not curate directions.

- 2,4-Diamino-6-nitrotoluene <=> 2,4-Diamino-6-hydroxylaminotoluene in the intracellular. R08034 (EC 1.12.7.2, 1.12.99.6, 1.2.7.1, 1.2.7.4, 1.2.99.2, 2.1.1.245), encoded by FAES_4895 or FAES_4897.
- H2O + 2-hydroxylamino-4,6-dinitrotoluene + 2 NAD(+) <=> 2 H(+) + 2 NADH(2-) + 2,4,6-trinitrotoluene in the intracellular. R08042 (EC 1.-.-.-), encoded by FAES_5156.
- 2 H(+) + 2 NADH(2-) + 2,4,6-trinitrotoluene <=> 4-hydroxylamino-2,6-dinitrotoluene + H2O + 2 NAD(+) in the intracellular. R08017 (EC 1.-.-.-), encoded by FAES_5156.
- 2 H(+) + 2,4,6-trinitrotoluene + 2 NADPH <=> 4-hydroxylamino-2,6-dinitrotoluene + H2O + 2 NADP(+) in the intracellular. R08014 (EC 1.-.-.-, 1.7.1.-), encoded by FAES_5156.

Genes: FAES_4895, FAES_4897, FAES_5156

Subsystem: Nitrotoluene degradation